# Cardiolipin Biosynthesis CL(16:0/20:4(5Z,8Z,11Z,14Z)/18:2(9Z,12Z)/20:4(5Z,8Z,11Z,14Z)) (SMP0092794, PW093815)

Organism: Rattus norvegicus
Category: Metabolic

## Steps
1. NADH + Dihydroxyacetone phosphate + Hydrogen Ion => NAD + Glycerol 3-phosphate; catalyst: Glycerol-3-phosphate dehydrogenase [NAD(+)], cytoplasmic (Gpd1l)
2. Palmityl-CoA + Glycerol 3-phosphate => Coenzyme A + LPA(16:0/0:0); catalyst: Glycerol-3-phosphate acyltransferase 2, mitochondrial (Gpat2)
3. Arachidonyl-CoA + LPA(16:0/0:0) => Coenzyme A + PA(16:0/20:4(5Z,8Z,11Z,14Z)); catalyst: 1-acylglycerol-3-phosphate O-acyltransferase 1
4. Transport: PA(16:0/20:4(5Z,8Z,11Z,14Z)) [Mitochondrial Outer Membrane] => PA(16:0/20:4(5Z,8Z,11Z,14Z)) [Mitochondrial Inner Membrane]
5. Cytidine triphosphate + PA(16:0/20:4(5Z,8Z,11Z,14Z)) => CDP-DG(16:0/20:4(5Z,8Z,11Z,14Z)) + Pyrophosphate; catalyst: Phosphatidate cytidylyltransferase (Cds2); EC 2.7.7.41
6. CDP-DG(16:0/20:4(5Z,8Z,11Z,14Z)) + Glycerol 3-phosphate => Cytidine monophosphate + PGP(16:0/20:4(5Z,8Z,11Z,14Z)); catalyst: CDP-diacylglycerol--glycerol-3-phosphate 3-phosphatidyltransferase (Pgs1); EC 2.7.8.5
7. Water + PGP(16:0/20:4(5Z,8Z,11Z,14Z)) => PG(16:0/20:4(5Z,8Z,11Z,14Z)) + Phosphate; catalyst: Phosphatidylglycerophosphatase and protein-tyrosine phosphatase 1 (Ptpmt1)
8. PG(16:0/20:4(5Z,8Z,11Z,14Z)) + CDP-DG(18:2(9Z,12Z)/20:4(5Z,8Z,11Z,14Z)) => Cytidine monophosphate + CL(16:0/20:4(5Z,8Z,11Z,14Z)/18:2(9Z,12Z)/20:4(5Z,8Z,11Z,14Z)); catalyst: Cardiolipin synthase (CMP-forming) (Crls1)

## Linked pathways
Glycolysis via Dihydroxyacetone phosphate

## Proteins
Phosphatidate cytidylyltransferase (Cds2, G3V8W2); Phosphatidylglycerophosphatase and protein-tyrosine phosphatase 1 (Ptpmt1, G3V7B6); CDP-diacylglycerol--glycerol-3-phosphate 3-phosphatidyltransferase (Pgs1, D4A5W8); Cardiolipin synthase (CMP-forming) (Crls1, Q5U2V5); Glycerol-3-phosphate dehydrogenase [NAD(+)] (Gpd1l, D3ZAP9); Glycerol-3-phosphate acyltransferase 2, mitochondrial (Gpat2, D3ZI76); 1-acylglycerol-3-phosphate O-acyltransferase 1

## Metabolites
Arachidonyl-CoA; CDP-DG(16:0/20:4(5Z,8Z,11Z,14Z)); CDP-DG(18:2(9Z,12Z)/20:4(5Z,8Z,11Z,14Z)); CL(16:0/20:4(5Z,8Z,11Z,14Z)/18:2(9Z,12Z)/20:4(5Z,8Z,11Z,14Z)); Coenzyme A; Cytidine monophosphate; Cytidine triphosphate; Dihydroxyacetone phosphate; Glycerol 3-phosphate; Hydrogen Ion; LPA(16:0/0:0); NAD; NADH; PA(16:0/20:4(5Z,8Z,11Z,14Z)); PG(16:0/20:4(5Z,8Z,11Z,14Z)); PGP(16:0/20:4(5Z,8Z,11Z,14Z)); Palmityl-CoA; Phosphate; Pyrophosphate; Water

## Summary
Cardiolipin (CL) is an important component of the inner mitochondrial membrane where it constitutes about 20% of the total lipid composition. It is essential for the optimal function of numerous enzymes that are involved in mitochondrial energy metabolism (Wikipedia). Cardiolipin biosynthesis occurs mainly in the mitochondria, but there also exists an alternative synthesis route for CDP-diacylglycerol that takes place in the endoplasmic reticulum. This second route may supplement this pathway. All membrane-localized enzymes are coloured dark green in the image. First, dihydroxyacetone phosphate (or glycerone phosphate) from glycolysis is used by the cytosolic enzyme glycerol-3-phosphate dehydrogenase [NAD(+)] to synthesize sn-glycerol 3-phosphate. Second, the mitochondrial outer membrane enzyme glycerol-3-phosphate acyltransferase esterifies an acyl-group to the sn-1 position of sn-glycerol 3-phosphate to form 1-acyl-sn-glycerol 3-phosphate (lysophosphatidic acid or LPA). Third, the enzyme 1-acyl-sn-glycerol-3-phosphate acyltransferase converts LPA into phosphatidic acid (PA or 1,2-diacyl-sn-glycerol 3-phosphate) by esterifying an acyl-group to the sn-2 position of the glycerol backbone. PA is then transferred to the inner mitochondrial membrane to continue cardiolipin synthesis. Fourth, magnesium-dependent phosphatidate cytidylyltransferase catalyzes the conversion of PA into CDP-diacylglycerol. Fifth, CDP-diacylglycerol--glycerol-3-phosphate 3-phosphatidyltransferase synthesizes phosphatidylglycerophosphate (PGP). Sixth, phosphatidylglycerophosphatase and protein-tyrosine phosphatase dephosphorylates PGP to form phosphatidylglycerol (PG). Last, cardiolipin synthase catalyzes the synthesis of cardiolipin by transferring a phosphatidyl group from a second CDP-diacylglycerol to PG. It requires a divalent metal cation cofactor.